glycogen degradation I in an organism or community that the file does not name
Subsystem of MAG4 (Sahak212/metabolic_models), a genome-scale metabolic model of an organism or community that the file does not name. It holds 12 reactions and 7 genes.

reaction | equation | compartment | EC | gene rule | PMID
D-Ribose 1,5-phosphomutase | Ribose 1-phosphate <=> ribose-5-phosphate | cytosol | 5.4.2.7, 2.7.5.6 | contig_2_508019_509182 | -
ATP:beta-D-glucose 6-phosphotransferase | ATP + beta-D-Glucose => H+ + ADP + beta-D-Glucose 6-phosphate | cytosol | 2.7.1.1, 2.7.1.2 | contig_2_141980_142921 or contig_4_1364954_1364022 | -
1,4-alpha-D-Glucan:orthophosphate alpha-D-glucosyltransferase | Phosphate + Starch => Glucose-1-phosphate + Amylose | cytosol | 2.4.1.1 | contig_1_14787_12724 or contig_3_357631_356042 | -
glycogen phosphorylase | Phosphate + branching glycogen <=> Glucose-1-phosphate + glycogen(n-1)branch | cytosol | 2.4.1.1 | contig_1_14787_12724 or contig_3_357631_356042 | -
Amylomaltase (maltotriose) | Maltose + Amylotriose <=> D-Glucose + Maltotetraose | cytosol | 3.2.1.33, 2.4.1.25, 2.4.1.3 | contig_2_143023_144954 or contig_4_1363956_1362004 | -
ATP:D-glucose 6-phosphotransferase | ATP + D-Glucose => H+ + ADP + D-glucose-6-phosphate | cytosol | 2.7.1.1, 2.7.1.2 | contig_2_141980_142921 or contig_4_1364954_1364022 | -
Amylomaltase (maltotetraose) | Maltose + Maltotetraose <=> D-Glucose + Maltopentaose | cytosol | 3.2.1.33, 2.4.1.25, 2.4.1.3 | contig_2_143023_144954 or contig_4_1363956_1362004 | -
Amylomaltase (maltopentaose) | Maltose + Maltopentaose <=> D-Glucose + Maltohexaose | cytosol | 3.2.1.33, 2.4.1.25, 2.4.1.3 | contig_2_143023_144954 or contig_4_1363956_1362004 | -
Amylomaltase (maltohexaose) | Maltose + Maltohexaose <=> D-Glucose + Maltoheptaose | cytosol | 3.2.1.33, 2.4.1.25, 2.4.1.3 | contig_2_143023_144954 or contig_4_1363956_1362004 | -
D-Ribose 1,5-phosphomutase | Ribose 1-phosphate <=> alpha-D-Ribose 5-phosphate | cytosol | 5.4.2.7, 2.7.5.6 | contig_2_508019_509182 | -
ATP:alpha-D-glucose 6-phosphotransferase | ATP + ALPHA-D-GLUCOSE => H+ + ADP + 6-O-phosphonato-alpha-D-glucopyranose | cytosol | 2.7.1.1, 2.7.1.2 | contig_2_141980_142921 or contig_4_1364954_1364022 | -
R06185 | Phosphate + Dextrin => Glucose-1-phosphate + Amylose | cytosol | 2.4.1.1 | contig_1_14787_12724 or contig_3_357631_356042 | -